Pentose phosphate pathway in an organism or community that the file does not name
Subsystem of ModelinRefCondition_mppp9om (SystemsBioinformatics/cbmpy), a genome-scale metabolic model of an organism or community that the file does not name. It holds 12 reactions.
The model file names no subsystems; reactions are grouped by the subsystem or pathway that their identifiers have in BiGG, VMH, KEGG or MetaCyc, so a group may be only a fragment of its pathway.

reaction | equation | compartment | EC | gene rule | PMID
G6PBDH: beta-D-Glucose-6-phosphate_NADP+ 1-oxoreductase | D-Glucose 6-phosphate + Nicotinamide adenine dinucleotide phosphate -> H+ + Nicotinamide adenine dinucleotide phosphate - reduced + 6-phospho-D-glucono-1,5-lactone | cytosol | 1.1.1.363, 1.1.1.49 | - | -
PGL: 6-phosphogluconolactonase | H2O + 6-phospho-D-glucono-1,5-lactone -> H+ + 6-Phospho-D-gluconate | cytosol | 3.1.1.31 | - | -
GND: phosphogluconate dehydrogenase | Nicotinamide adenine dinucleotide phosphate + 6-Phospho-D-gluconate -> CO2 + Nicotinamide adenine dinucleotide phosphate - reduced + D-Ribulose 5-phosphate | cytosol | 1.1.1.351, 1.1.1.44 | - | -
RPI: ribose-5-phosphate isomerase | alpha-D-Ribose 5-phosphate <-> D-Ribulose 5-phosphate | cytosol | 5.3.1.6 | - | -
RPE: ribulose 5-phosphate 3-epimerase | D-Ribulose 5-phosphate <-> D-Xylulose 5-phosphate | cytosol | 5.1.3.1 | - | -
TKT1: transketolase | alpha-D-Ribose 5-phosphate + D-Xylulose 5-phosphate <-> Glyceraldehyde 3-phosphate + Sedoheptulose 7-phosphate | cytosol | 2.2.1.1 | - | -
TALA: transaldolase | Glyceraldehyde 3-phosphate + Sedoheptulose 7-phosphate <-> D-Erythrose 4-phosphate + D-Fructose 6-phosphate | cytosol | 2.2.1.2 | - | -
FBA3: Sedoheptulose 1,7-bisphosphate D-glyceraldehyde-3-phosphate-lyase | Sedoheptulose 1,7-bisphosphate <-> D-Erythrose 4-phosphate + Dihydroxyacetone phosphate | cytosol | 4.1.2, 4.1.2.13 | - | -
TKT2: transketolase(2) | D-Erythrose 4-phosphate + D-Xylulose 5-phosphate <-> Glyceraldehyde 3-phosphate + D-Fructose 6-phosphate | cytosol | 2.2.1.1 | - | -
PFK_3: phosphofructokinase (s7p) | ATP + Sedoheptulose 7-phosphate -> ADP + H+ + Sedoheptulose 1,7-bisphosphate | cytosol | 2.7.1, 2.7.1.11 | - | -
SBP: sedoheptulose-bisphosphatase | H2O + Sedoheptulose 1,7-bisphosphate -> Phosphate + Sedoheptulose 7-phosphate | cytosol | 3.1.3.11, 3.1.3.37 | - | -
G6PDH2: glucose 6-phosphate dehydrogenase | D-Glucose 6-phosphate + Nicotinamide adenine dinucleotide phosphate -> H+ + Nicotinamide adenine dinucleotide phosphate - reduced + 6-phospho-D-glucono-1,5-lactone | cytosol | - | - | -